One subsystem of 2702.487 (emmamglass/bacterialvaginosis_interactions), a genome-scale metabolic model of Gardnerella vaginalis: 3 reactions and 5 genes.
The model file names no subsystems; reactions are grouped by the subsystem or pathway that their identifiers have in BiGG, VMH, KEGG or MetaCyc, so a group may be only a fragment of its pathway.
Identifiers like gva:HMPREF0424_0917 are KEGG genes, often of other species, which seem to stand in for this genome's matching genes.

1. ATP:carbamate phosphotransferase, EC 2.7.2.2
   Carbamate + ATP <-> ADP + Carbamoylphosphate  (cytosol)
   Genes: gva:HMPREF0424_0917 or haxi:HAALTHF_04080n or gva:HMPREF0424_0918

2. reduced ferredoxin:dinitrogen oxidoreductase (ATP-hydrolysing), EC 1.18.6.1
   N2 + 8 Reducedferredoxin + 16 H2O + 16 ATP <-> 8 Oxidizedferredoxin + H2 + 16 ADP + 16 Phosphate + 2 NH3 + 6 H+  (cytosol)
   Genes: mdv:C5Q96_04625

3. ammonium-hydroxide:NADP+ oxidoreductase, EC 1.7.1.4
   Nitrite + 3 NADH + 4 H+ -> NH4OH + H2O + 3 NAD  (cytosol)
   Genes: mah:MEALZ_2286

Subsystem: Nitrogen metabolism